Male whole body metabolic reconstruction, Harvetta. (Digital-Metabolic-Twin-Centre/gpuGEM): Transport, biofluid (part 44 of 78)
Organism: Homo sapiens
19248 reactions and 3 genes.

10384. Liver_EX_C14825(e)_[bc]
   "9,10-Epoxyoctadecenoic acid" [extracellular space] <=> "9,10-Epoxyoctadecenoic acid" [bc]

10385. Exchange of Carbon Dioxide (from[e] toblood) (Uterus_EX_co2(e)_[bc])
   CO2 [extracellular space] => CO2 [bc]

10386. Exchange of Water (from[e] toblood) (Uterus_EX_h2o(e)_[bc])
   H2O [extracellular space] <=> H2O [bc]

10387. Exchange of Sodium (from[e] toblood) (Uterus_EX_na1(e)_[bc])
   Sodium [extracellular space] <=> Sodium [bc]

10388. Exchange of Oxugen (from[e] toblood) (Uterus_EX_o2(e)_[bc])
   Oxygen [bc] => Oxygen [extracellular space]

10389. Exchange of Ammonia (from[e] toblood) (Uterus_EX_nh4(e)_[bc])
   Ammonia [extracellular space] <=> Ammonia [bc]

10390. Exchange of Superoxide Anion (from[e] toblood) (Breast_EX_o2s(e)_[bc])
   Superoxide [extracellular space] => Superoxide [bc]

10391. Exchange of Glycerone Phosphate (from[e] toblood) (Breast_EX_dhap(e)_[bc])
   Dihydroxyacetone phosphate [extracellular space] <=> Dihydroxyacetone phosphate [bc]

10392. Exchange of Glycerone Phosphate (frombloodto[e] (Kidney_EX_dhap(e)_[bc])
   Dihydroxyacetone phosphate [bc] => Dihydroxyacetone phosphate [extracellular space]

10393. Kidney_EX_dhap(e)_[u]
   Dihydroxyacetone phosphate [extracellular space] => Dihydroxyacetone phosphate [compartment u]

10394. Transport of Dihydroxyacetone Phosphate into CytosolTransport of Dihydroxyacetone Phosphate (BBB) (BBB_DHAP[CSF]upt)
   Dihydroxyacetone phosphate [bc] => Dihydroxyacetone phosphate [csf]

10395. Exchange of Glycerone Phosphate (from[e] tocerebrospinal fluid) (Brain_EX_dhap(e)_[csf])
   Dihydroxyacetone phosphate [extracellular space] <=> Dihydroxyacetone phosphate [csf]

10396. Transport of Dihydroxyacetone Phosphate into CytosolTransport of Dihydroxyacetone Phosphate (BBB) (BBB_DHAP[CSF]exp)
   Dihydroxyacetone phosphate [csf] => Dihydroxyacetone phosphate [bc]

10397. Liver_EX_dhap(e)_[bc]
   Dihydroxyacetone phosphate [extracellular space] <=> Dihydroxyacetone phosphate [bc]

10398. Agland_EX_dhap(e)_[bc]
   Dihydroxyacetone phosphate [extracellular space] <=> Dihydroxyacetone phosphate [bc]

10399. Exchange of Ubiquinone (from[e] toblood) (Breast_EX_q10(e)_[bc])
   Ubiquinone-1 [extracellular space] <=> Ubiquinone-1 [bc]

10400. Exchange of Carbon Dioxide (from[e] toblood) (Breast_EX_co2(e)_[bc])
   CO2 [extracellular space] => CO2 [bc]

10401. Exchange of Water (from[e] toblood) (Breast_EX_h2o(e)_[bc])
   H2O [extracellular space] <=> H2O [bc]

10402. Exchange of Sodium (from[e] toblood) (Breast_EX_na1(e)_[bc])
   Sodium [extracellular space] <=> Sodium [bc]

10403. Exchange of Oxugen (from[e] toblood) (Breast_EX_o2(e)_[bc])
   Oxygen [bc] => Oxygen [extracellular space]

10404. Exchange of Phosphate (from[e] toblood) (Breast_EX_pi(e)_[bc])
   Phosphate [extracellular space] <=> Phosphate [bc]

10405. Exchange of Ammonia (from[e] toblood) (Breast_EX_nh4(e)_[bc])
   Ammonia [extracellular space] <=> Ammonia [bc]

10406. Exchange of 2-Hydroxy-3-Methyl-Valerate (from[e] toblood) (Breast_EX_2h3mv(e)_[bc])
   2-Hydroxy-3-Methyl-Valerate [extracellular space] <=> 2-Hydroxy-3-Methyl-Valerate [bc]

10407. Exchange of 2-Hydroxy-3-Methyl-Valerate (frombloodto[e] (Pancreas_EX_2h3mv(e)_[bc])
   2-Hydroxy-3-Methyl-Valerate [bc] => 2-Hydroxy-3-Methyl-Valerate [extracellular space]

10408. Exchange of 2-Hydroxy-3-Methyl-Valerate (frombloodto[e] (Kidney_EX_2h3mv(e)_[bc])
   2-Hydroxy-3-Methyl-Valerate [bc] => 2-Hydroxy-3-Methyl-Valerate [extracellular space]

10409. Kidney_EX_2h3mv(e)_[u]
   2-Hydroxy-3-Methyl-Valerate [extracellular space] => 2-Hydroxy-3-Methyl-Valerate [compartment u]

10410. Exchange of 2-Hydroxy-3-Methyl-Valerate (from[e] toblood) (Cervix_EX_2h3mv(e)_[bc])
   2-Hydroxy-3-Methyl-Valerate [extracellular space] <=> 2-Hydroxy-3-Methyl-Valerate [bc]

10411. Exchange of 2-Hydroxy-3-Methyl-Valerate (from[e] toblood) (Adipocytes_EX_2h3mv(e)_[bc])
   2-Hydroxy-3-Methyl-Valerate [extracellular space] <=> 2-Hydroxy-3-Methyl-Valerate [bc]

10412. Exchange of 2-Hydroxy-3-Methyl-Valerate (from[e] toblood) (Monocyte_EX_2h3mv(e)_[bc])
   2-Hydroxy-3-Methyl-Valerate [extracellular space] <=> 2-Hydroxy-3-Methyl-Valerate [bc]

10413. Exchange of Hydrogen Peroxide (from[e] toblood) (Cervix_EX_h2o2(e)_[bc])
   Hydrogen peroxide [extracellular space] <=> Hydrogen peroxide [bc]

10414. Exchange of Superoxide Anion (from[e] toblood) (Cervix_EX_o2s(e)_[bc])
   Superoxide [extracellular space] => Superoxide [bc]

10415. Exchange of W Hydroxy Testosterone (from[e] toblood) (Cervix_EX_whtststerone(e)_[bc])
   W Hydroxytestosterone [extracellular space] <=> W Hydroxytestosterone [bc]

10416. Kidney_EX_whtststerone(e)_[bc]
   W Hydroxytestosterone [bc] => W Hydroxytestosterone [extracellular space]

10417. Kidney_EX_whtststerone(e)_[u]
   W Hydroxytestosterone [extracellular space] => W Hydroxytestosterone [compartment u]

10418. Exchange of W Hydroxy Testosterone (from[e] toblood) (Liver_EX_whtststerone(e)_[bc])
   W Hydroxytestosterone [extracellular space] <=> W Hydroxytestosterone [bc]

10419. Exchange of 3-Methoxytyramine (from[e] toblood) (Cervix_EX_3moxtyr(e)_[bc])
   3-Methoxytyramine [extracellular space] <=> 3-Methoxytyramine [bc]

10420. Exchange of 3-Methoxytyramine (frombloodto[e] (Kidney_EX_3moxtyr(e)_[bc])
   3-Methoxytyramine [bc] => 3-Methoxytyramine [extracellular space]

10421. Exchange of 3-Methoxytyramine (from[e] toblood) (Kidney_EX_3moxtyr(e)_[u])
   3-Methoxytyramine [extracellular space] => 3-Methoxytyramine [compartment u]

10422. Exchange of 3-Methoxytyramine (from[e] toblood) (RBC_EX_3moxtyr(e)_[bc])
   3-Methoxytyramine [extracellular space] <=> 3-Methoxytyramine [bc]

10423. 3-Methoxytyramine:Oxygen Oxidoreductase (Deaminating)Transport of 3-Methoxytyramine, Diffusion3-Methoxytyramine Secretion via Secretory Vesicle (ATP Driven) (BBB) (BBB_3MOXTYR[CSF]upt)
   3-Methoxytyramine [bc] => 3-Methoxytyramine [csf]

10424. 3-Methoxytyramine:Oxygen Oxidoreductase (Deaminating)Transport of 3-Methoxytyramine, Diffusion3-Methoxytyramine Secretion via Secretory Vesicle (ATP Driven) (BBB) (BBB_3MOXTYR[CSF]exp)
   3-Methoxytyramine [csf] => 3-Methoxytyramine [bc]

10425. Exchange of Carbon Dioxide (from[e] toblood) (Cervix_EX_co2(e)_[bc])
   CO2 [extracellular space] => CO2 [bc]

10426. Exchange of Water (from[e] toblood) (Cervix_EX_h2o(e)_[bc])
   H2O [extracellular space] <=> H2O [bc]

10427. Exchange of Oxugen (from[e] toblood) (Cervix_EX_o2(e)_[bc])
   Oxygen [extracellular space] <=> Oxygen [bc]

10428. Exchange of Phosphate (from[e] toblood) (Cervix_EX_pi(e)_[bc])
   Phosphate [extracellular space] <=> Phosphate [bc]

10429. Exchange of Ammonia (from[e] toblood) (Cervix_EX_nh4(e)_[bc])
   Ammonia [extracellular space] <=> Ammonia [bc]

10430. Exchange of 3-Hydroxy-Adipate (from[e] toblood) (Cervix_EX_3hadpac(e)_[bc])
   3-Hydroxy-Adipate [extracellular space] <=> 3-Hydroxy-Adipate [bc]

10431. Exchange of 3-Hydroxy-Adipate (frombloodto[e] (Kidney_EX_3hadpac(e)_[bc])
   3-Hydroxy-Adipate [bc] => 3-Hydroxy-Adipate [extracellular space]

10432. Exchange of CAMP (from[e] toblood) (Bcells_EX_camp(e)_[bc])
   Cyclic AMP [extracellular space] <=> Cyclic AMP [bc]

10433. Exchange of CAMP (frombloodto[e] (Kidney_EX_camp(e)_[bc])
   Cyclic AMP [bc] => Cyclic AMP [extracellular space]

10434. Exchange of CAMP (from[e] toblood) (Kidney_EX_camp(e)_[u])
   Cyclic AMP [extracellular space] => Cyclic AMP [compartment u]

10435. Exchange of CAMP (from[e] toblood) (Monocyte_EX_camp(e)_[bc])
   Cyclic AMP [extracellular space] <=> Cyclic AMP [bc]

10436. Exchange of CAMP (from[e] toblood) (RBC_EX_camp(e)_[bc])
   Cyclic AMP [extracellular space] <=> Cyclic AMP [bc]

10437. cAMP Transport (ATP-Dependent) (BBB) (BBB_CAMP[CSF]upt)
   Cyclic AMP [bc] => Cyclic AMP [csf]

10438. cAMP Transport (ATP-Dependent) (BBB) (BBB_CAMP[CSF]exp)
   Cyclic AMP [csf] => Cyclic AMP [bc]

10439. Exchange of Superoxide Anion (from[e] toblood) (Bcells_EX_o2s(e)_[bc])
   Superoxide [extracellular space] => Superoxide [bc]

10440. Exchange of Ubiquinone (from[e] toblood) (Bcells_EX_q10(e)_[bc])
   Ubiquinone-1 [extracellular space] <=> Ubiquinone-1 [bc]

10441. Exchange of Carbon Dioxide (from[e] toblood) (Bcells_EX_co2(e)_[bc])
   CO2 [extracellular space] => CO2 [bc]

10442. Exchange of Water (from[e] toblood) (Bcells_EX_h2o(e)_[bc])
   H2O [extracellular space] <=> H2O [bc]

10443. Exchange of Oxugen (from[e] toblood) (Bcells_EX_o2(e)_[bc])
   Oxygen [bc] => Oxygen [extracellular space]

10444. Exchange of Phosphate (from[e] toblood) (Bcells_EX_pi(e)_[bc])
   Phosphate [extracellular space] <=> Phosphate [bc]

10445. Exchange of Ammonia (from[e] toblood) (Bcells_EX_nh4(e)_[bc])
   Ammonia [extracellular space] <=> Ammonia [bc]

10446. Exchange of Superoxide Anion (from[e] toblood) (CD4Tcells_EX_o2s(e)_[bc])
   Superoxide [extracellular space] => Superoxide [bc]

10447. Exchange of Prostaglandin-A2 (from[e] toblood) (CD4Tcells_EX_HC02203(e)_[bc])
   Prostaglandin A2 [extracellular space] <=> Prostaglandin A2 [bc]

10448. Exchange of Prostaglandin-A2 (frombloodto[e] (Colon_EX_HC02203(e)_[bc])
   Prostaglandin A2 [bc] => Prostaglandin A2 [extracellular space]

10449. Kidney_EX_HC02203(e)_[bc]
   Prostaglandin A2 [bc] => Prostaglandin A2 [extracellular space]

10450. Kidney_EX_HC02203(e)_[u]
   Prostaglandin A2 [extracellular space] => Prostaglandin A2 [compartment u]

10451. Exchange of Prostaglandin-A2 (from[e] toblood) (Liver_EX_HC02203(e)_[bc])
   Prostaglandin A2 [extracellular space] <=> Prostaglandin A2 [bc]

10452. Exchange of Prostaglandin-A2 (frombloodto[e] (Gall_EX_HC02203(e)_[bc])
   Prostaglandin A2 [bc] => Prostaglandin A2 [extracellular space]

10453. Exchange of Prostaglandin-A2 (from[e] toblood) (Lung_EX_HC02203(e)_[bc])
   Prostaglandin A2 [extracellular space] <=> Prostaglandin A2 [bc]

10454. Exchange of Prostaglandin-A2 (from[e] toblood) (Skin_EX_HC02203(e)_[bc])
   Prostaglandin A2 [extracellular space] <=> Prostaglandin A2 [bc]

10455. Exchange of Prostaglandin-A2 (from[e] toblood) (Urinarybladder_EX_HC02203(e)_[bc])
   Prostaglandin A2 [extracellular space] <=> Prostaglandin A2 [bc]

10456. Exchange of Prostaglandin-A2 (from[e] toblood) (Thyroidgland_EX_HC02203(e)_[bc])
   Prostaglandin A2 [extracellular space] <=> Prostaglandin A2 [bc]

10457. Exchange of Prostaglandin-A2 (from[e] toblood) (Stomach_EX_HC02203(e)_[bc])
   Prostaglandin A2 [extracellular space] <=> Prostaglandin A2 [bc]

10458. Exchange of Prostaglandin-A2 (from[e] toblood) (Breast_EX_HC02203(e)_[bc])
   Prostaglandin A2 [extracellular space] <=> Prostaglandin A2 [bc]

10459. Uterus_EX_HC02203(e)_[bc]
   Prostaglandin A2 [extracellular space] <=> Prostaglandin A2 [bc]

10460. Ovary_EX_HC02203(e)_[bc]
   Prostaglandin A2 [extracellular space] <=> Prostaglandin A2 [bc]

10461. Exchange of 15(S)-HPETE (from[e] toblood) (CD4Tcells_EX_15HPET(e)_[bc])
   15S-Hydroperoxyeicosatetraenoate [extracellular space] <=> 15S-Hydroperoxyeicosatetraenoate [bc]

10462. Exchange of 15(S)-HPETE (from[e] toblood) (Monocyte_EX_15HPET(e)_[bc])
   15S-Hydroperoxyeicosatetraenoate [extracellular space] <=> 15S-Hydroperoxyeicosatetraenoate [bc]

10463. Kidney_EX_15HPET(e)_[bc]
   15S-Hydroperoxyeicosatetraenoate [bc] => 15S-Hydroperoxyeicosatetraenoate [extracellular space]

10464. Kidney_EX_15HPET(e)_[u]
   15S-Hydroperoxyeicosatetraenoate [extracellular space] => 15S-Hydroperoxyeicosatetraenoate [compartment u]

10465. Exchange of 15(S)-HPETE (from[e] toblood) (Retina_EX_15HPET(e)_[bc])
   15S-Hydroperoxyeicosatetraenoate [extracellular space] <=> 15S-Hydroperoxyeicosatetraenoate [bc]

10466. Liver_EX_15HPET(e)_[bc]
   15S-Hydroperoxyeicosatetraenoate [extracellular space] <=> 15S-Hydroperoxyeicosatetraenoate [bc]

10467. Exchange of Carbon Dioxide (from[e] toblood) (CD4Tcells_EX_co2(e)_[bc])
   CO2 [extracellular space] => CO2 [bc]

10468. Exchange of Water (from[e] toblood) (CD4Tcells_EX_h2o(e)_[bc])
   H2O [extracellular space] <=> H2O [bc]

10469. Exchange of Oxugen (from[e] toblood) (CD4Tcells_EX_o2(e)_[bc])
   Oxygen [bc] => Oxygen [extracellular space]

10470. Exchange of Phosphate (from[e] toblood) (CD4Tcells_EX_pi(e)_[bc])
   Phosphate [extracellular space] <=> Phosphate [bc]

10471. Exchange of 7, 10, 13-Hexadecatrienoic Acid (from[e] toblood) (CD4Tcells_EX_hexdtr(e)_[bc])
   "(Z,Z,Z)-7,10,13-Hexadecatrienoic Acid" [extracellular space] <=> "(Z,Z,Z)-7,10,13-Hexadecatrienoic Acid" [bc]

10472. Exchange of 7, 10, 13-Hexadecatrienoic Acid (frombloodto[e] (Kidney_EX_hexdtr(e)_[bc])
   "(Z,Z,Z)-7,10,13-Hexadecatrienoic Acid" [bc] => "(Z,Z,Z)-7,10,13-Hexadecatrienoic Acid" [extracellular space]

10473. Exchange of 7, 10, 13-Hexadecatrienoic Acid (from[e] toblood) (Kidney_EX_hexdtr(e)_[u])
   "(Z,Z,Z)-7,10,13-Hexadecatrienoic Acid" [extracellular space] => "(Z,Z,Z)-7,10,13-Hexadecatrienoic Acid" [compartment u]

10474. Exchange of 7, 10, 13-Hexadecatrienoic Acid (from[e] toblood) (Platelet_EX_hexdtr(e)_[bc])
   "(Z,Z,Z)-7,10,13-Hexadecatrienoic Acid" [extracellular space] <=> "(Z,Z,Z)-7,10,13-Hexadecatrienoic Acid" [bc]

10475. Exchange of Hydrogen Peroxide (from[e] toblood) (Nkcells_EX_h2o2(e)_[bc])
   Hydrogen peroxide [extracellular space] <=> Hydrogen peroxide [bc]

10476. Exchange of Superoxide Anion (from[e] toblood) (Nkcells_EX_o2s(e)_[bc])
   Superoxide [extracellular space] => Superoxide [bc]

10477. Exchange of Carbon Dioxide (from[e] toblood) (Nkcells_EX_co2(e)_[bc])
   CO2 [extracellular space] => CO2 [bc]

10478. Exchange of Water (from[e] toblood) (Nkcells_EX_h2o(e)_[bc])
   H2O [extracellular space] <=> H2O [bc]

10479. Exchange of Oxugen (from[e] toblood) (Nkcells_EX_o2(e)_[bc])
   Oxygen [bc] => Oxygen [extracellular space]

10480. Exchange of Phosphate (from[e] toblood) (Nkcells_EX_pi(e)_[bc])
   Phosphate [extracellular space] <=> Phosphate [bc]

10481. Exchange of Ammonia (from[e] toblood) (Nkcells_EX_nh4(e)_[bc])
   Ammonia [extracellular space] <=> Ammonia [bc]

10482. Exchange of Estrone (from[e] toblood) (Nkcells_EX_estrone(e)_[bc])
   Estrone [extracellular space] <=> Estrone [bc]

10483. Kidney_EX_estrone(e)_[bc]
   Estrone [bc] => Estrone [extracellular space]

10484. Exchange of Estrone (from[e] toblood) (Kidney_EX_estrone(e)_[u])
   Estrone [extracellular space] => Estrone [compartment u]

10485. Exchange of Estrone (from[e] toblood) (Liver_EX_estrone(e)_[bc])
   Estrone [extracellular space] <=> Estrone [bc]

10486. Exchange of Superoxide Anion (from[e] toblood) (Monocyte_EX_o2s(e)_[bc])
   Superoxide [extracellular space] => Superoxide [bc]

10487. Exchange of Anthranilate (from[e] toblood) (Monocyte_EX_anth(e)_[bc])
   2-Aminobenzoic acid [extracellular space] <=> 2-Aminobenzoic acid [bc]

10488. Kidney_EX_anth(e)_[bc]
   2-Aminobenzoic acid [bc] => 2-Aminobenzoic acid [extracellular space]

10489. Exchange of Anthranilate (from[e] toblood) (Kidney_EX_anth(e)_[u])
   2-Aminobenzoic acid [extracellular space] => 2-Aminobenzoic acid [compartment u]

10490. Transport of Anthranilate (BBB) (BBB_ANTH[CSF]upt)
   2-Aminobenzoic acid [bc] => 2-Aminobenzoic acid [csf]

10491. Transport of Anthranilate (BBB) (BBB_ANTH[CSF]exp)
   2-Aminobenzoic acid [csf] => 2-Aminobenzoic acid [bc]

10492. Exchange of 13(S)-HPODE (from[e] toblood) (Monocyte_EX_C04717(e)_[bc])
   13-L-Hydroperoxylinoleic acid [extracellular space] <=> 13-L-Hydroperoxylinoleic acid [bc]

10493. Kidney_EX_C04717(e)_[bc]
   13-L-Hydroperoxylinoleic acid [bc] => 13-L-Hydroperoxylinoleic acid [extracellular space]

10494. Kidney_EX_C04717(e)_[u]
   13-L-Hydroperoxylinoleic acid [extracellular space] => 13-L-Hydroperoxylinoleic acid [compartment u]

10495. Liver_EX_C04717(e)_[bc]
   13-L-Hydroperoxylinoleic acid [extracellular space] <=> 13-L-Hydroperoxylinoleic acid [bc]

10496. Exchange of 15(S)-HEPE (from[e] toblood) (Monocyte_EX_CE7082(e)_[bc])
   "15S-hydroxy-5Z,8Z,11Z,13E,17Z-eicosapentaenoic acid" [extracellular space] <=> "15S-hydroxy-5Z,8Z,11Z,13E,17Z-eicosapentaenoic acid" [bc]

10497. Kidney_EX_CE7082(e)_[bc]
   "15S-hydroxy-5Z,8Z,11Z,13E,17Z-eicosapentaenoic acid" [bc] => "15S-hydroxy-5Z,8Z,11Z,13E,17Z-eicosapentaenoic acid" [extracellular space]

10498. Kidney_EX_CE7082(e)_[u]
   "15S-hydroxy-5Z,8Z,11Z,13E,17Z-eicosapentaenoic acid" [extracellular space] => "15S-hydroxy-5Z,8Z,11Z,13E,17Z-eicosapentaenoic acid" [compartment u]

10499. Transport of 15(S)-HEPE, Active TransportTransport of 15(S)-HEPE, Diffusion (BBB) (BBB_CE7082[CSF]upt)
   "15S-hydroxy-5Z,8Z,11Z,13E,17Z-eicosapentaenoic acid" [bc] => "15S-hydroxy-5Z,8Z,11Z,13E,17Z-eicosapentaenoic acid" [csf]

10500. Exchange of 15(S)-HEPE (from[e] tocerebrospinal fluid) (Brain_EX_CE7082(e)_[csf])
   "15S-hydroxy-5Z,8Z,11Z,13E,17Z-eicosapentaenoic acid" [extracellular space] <=> "15S-hydroxy-5Z,8Z,11Z,13E,17Z-eicosapentaenoic acid" [csf]

10501. Transport of 15(S)-HEPE, Active TransportTransport of 15(S)-HEPE, Diffusion (BBB) (BBB_CE7082[CSF]exp)
   "15S-hydroxy-5Z,8Z,11Z,13E,17Z-eicosapentaenoic acid" [csf] => "15S-hydroxy-5Z,8Z,11Z,13E,17Z-eicosapentaenoic acid" [bc]

10502. Liver_EX_CE7082(e)_[bc]
   "15S-hydroxy-5Z,8Z,11Z,13E,17Z-eicosapentaenoic acid" [extracellular space] <=> "15S-hydroxy-5Z,8Z,11Z,13E,17Z-eicosapentaenoic acid" [bc]

10503. Exchange of Carbon Dioxide (from[e] toblood) (Monocyte_EX_co2(e)_[bc])
   CO2 [extracellular space] => CO2 [bc]

10504. Exchange of Water (from[e] toblood) (Monocyte_EX_h2o(e)_[bc])
   H2O [extracellular space] <=> H2O [bc]

10505. Exchange of Oxugen (from[e] toblood) (Monocyte_EX_o2(e)_[bc])
   Oxygen [bc] => Oxygen [extracellular space]

10506. Exchange of Phosphate (from[e] toblood) (Monocyte_EX_pi(e)_[bc])
   Phosphate [extracellular space] <=> Phosphate [bc]

10507. Exchange of Ammonia (from[e] toblood) (Monocyte_EX_nh4(e)_[bc])
   Ammonia [extracellular space] <=> Ammonia [bc]

10508. Exchange of Estrone Glucuronide (from[e] toblood) (Platelet_EX_estroneglc(e)_[bc])
   Estrone glucuronide [extracellular space] <=> Estrone glucuronide [bc]

10509. Exchange of Estrone Glucuronide (frombloodto[e] (Kidney_EX_estroneglc(e)_[bc])
   Estrone glucuronide [bc] => Estrone glucuronide [extracellular space]

10510. Exchange of Estrone Glucuronide (from[e] toblood) (Kidney_EX_estroneglc(e)_[u])
   Estrone glucuronide [extracellular space] => Estrone glucuronide [compartment u]

10511. Exchange of Leukotriene F4 (from[e] toblood) (Platelet_EX_leuktrF4(e)_[bc])
   Leukotriene F4 [extracellular space] <=> Leukotriene F4 [bc]

10512. Exchange of Leukotriene F4 (frombloodto[e] (Colon_EX_leuktrF4(e)_[bc])
   Leukotriene F4 [bc] => Leukotriene F4 [extracellular space]

10513. Kidney_EX_leuktrF4(e)_[bc]
   Leukotriene F4 [bc] => Leukotriene F4 [extracellular space]

10514. Kidney_EX_leuktrF4(e)_[u]
   Leukotriene F4 [extracellular space] => Leukotriene F4 [compartment u]

10515. Exchange of Leukotriene F4 (from[e] toblood) (Spleen_EX_leuktrF4(e)_[bc])
   Leukotriene F4 [extracellular space] <=> Leukotriene F4 [bc]

10516. Liver_EX_leuktrF4(e)_[bc]
   Leukotriene F4 [extracellular space] <=> Leukotriene F4 [bc]

10517. Exchange of Superoxide Anion (from[e] toblood) (Platelet_EX_o2s(e)_[bc])
   Superoxide [extracellular space] => Superoxide [bc]

10518. Exchange of Carbon Dioxide (from[e] toblood) (Platelet_EX_co2(e)_[bc])
   CO2 [extracellular space] => CO2 [bc]

10519. Exchange of Water (from[e] toblood) (Platelet_EX_h2o(e)_[bc])
   H2O [extracellular space] <=> H2O [bc]

10520. Exchange of Oxugen (from[e] toblood) (Platelet_EX_o2(e)_[bc])
   Oxygen [bc] => Oxygen [extracellular space]

10521. Exchange of Phosphate (from[e] toblood) (Platelet_EX_pi(e)_[bc])
   Phosphate [extracellular space] <=> Phosphate [bc]

10522. Exchange of 26-Hydroxycholesterol (from[e] toblood) (Platelet_EX_xol27oh(e)_[bc])
   27-Hydroxycholesterol [extracellular space] <=> 27-Hydroxycholesterol [bc]

10523. Kidney_EX_xol27oh(e)_[bc]
   27-Hydroxycholesterol [bc] => 27-Hydroxycholesterol [extracellular space]

10524. Kidney_EX_xol27oh(e)_[u]
   27-Hydroxycholesterol [extracellular space] => 27-Hydroxycholesterol [compartment u]

10525. 27 Hydroxy Cholesterol TransportTransport of 26-Hydroxycholesterol, IntracellularTransport of 26-Hydroxycholesterol, Extracellular Space, within Lipoproteins (BBB) (BBB_XOL27OH[CSF]upt)
   27-Hydroxycholesterol [bc] => 27-Hydroxycholesterol [csf]

10526. Brain_EX_xol27oh(e)_[csf]
   27-Hydroxycholesterol [extracellular space] <=> 27-Hydroxycholesterol [csf]

10527. Scord_EX_xol27oh(e)_[csf]
   27-Hydroxycholesterol [extracellular space] <=> 27-Hydroxycholesterol [csf]

10528. 27 Hydroxy Cholesterol TransportTransport of 26-Hydroxycholesterol, IntracellularTransport of 26-Hydroxycholesterol, Extracellular Space, within Lipoproteins (BBB) (BBB_XOL27OH[CSF]exp)
   27-Hydroxycholesterol [csf] => 27-Hydroxycholesterol [bc]

10529. Exchange of 3', 5'-Cyclic GMP (from[e] toblood) (RBC_EX_35cgmp(e)_[bc])
   Cyclic GMP [extracellular space] <=> Cyclic GMP [bc]

10530. Exchange of 3', 5'-Cyclic GMP (frombloodto[e] (Kidney_EX_35cgmp(e)_[bc])
   Cyclic GMP [bc] => Cyclic GMP [extracellular space]

10531. Exchange of 3', 5'-Cyclic GMP (from[e] toblood) (Kidney_EX_35cgmp(e)_[u])
   Cyclic GMP [extracellular space] => Cyclic GMP [compartment u]

10532. 35CGMP Nuclear Transport (BBB) (BBB_35CGMP[CSF]upt)
   Cyclic GMP [bc] => Cyclic GMP [csf]

10533. 35CGMP Nuclear Transport (BBB) (BBB_35CGMP[CSF]exp)
   Cyclic GMP [csf] => Cyclic GMP [bc]

10534. Exchange of Hydrogen Peroxide (from[e] toblood) (RBC_EX_h2o2(e)_[bc])
   Hydrogen peroxide [extracellular space] <=> Hydrogen peroxide [bc]

10535. Exchange of 5, 6-EET (from[e] toblood) (RBC_EX_C14768(e)_[bc])
   "5,6-Epoxy-8,11,14-eicosatrienoic acid" [extracellular space] <=> "5,6-Epoxy-8,11,14-eicosatrienoic acid" [bc]

10536. Exchange of 5, 6-EET (frombloodto[e] (Kidney_EX_C14768(e)_[bc])
   "5,6-Epoxy-8,11,14-eicosatrienoic acid" [bc] => "5,6-Epoxy-8,11,14-eicosatrienoic acid" [extracellular space]

10537. Exchange of 5, 6-EET (from[e] toblood) (Kidney_EX_C14768(e)_[u])
   "5,6-Epoxy-8,11,14-eicosatrienoic acid" [extracellular space] => "5,6-Epoxy-8,11,14-eicosatrienoic acid" [compartment u]

10538. Exchange of W-Carboxy Leukotriene B4 (from[e] toblood) (RBC_EX_leuktrB4wcooh(e)_[bc])
   20-Carboxy-leukotriene B4 [extracellular space] <=> 20-Carboxy-leukotriene B4 [bc]

10539. Exchange of W-Carboxy Leukotriene B4 (frombloodto[e] (Kidney_EX_leuktrB4wcooh(e)_[bc])
   20-Carboxy-leukotriene B4 [bc] => 20-Carboxy-leukotriene B4 [extracellular space]

10540. Exchange of W-Carboxy Leukotriene B4 (from[e] toblood) (Kidney_EX_leuktrB4wcooh(e)_[u])
   20-Carboxy-leukotriene B4 [extracellular space] => 20-Carboxy-leukotriene B4 [compartment u]

10541. Transport of W-Carboxy Leukotriene B4, Active Transport (BBB) (BBB_LEUKTRB4WCOOH[CSF]upt)
   20-Carboxy-leukotriene B4 [bc] => 20-Carboxy-leukotriene B4 [csf]

10542. Transport of W-Carboxy Leukotriene B4, Active Transport (BBB) (BBB_LEUKTRB4WCOOH[CSF]exp)
   20-Carboxy-leukotriene B4 [csf] => 20-Carboxy-leukotriene B4 [bc]

10543. Exchange of W-Carboxy Leukotriene B4 (from[e] toblood) (Liver_EX_leuktrB4wcooh(e)_[bc])
   20-Carboxy-leukotriene B4 [extracellular space] <=> 20-Carboxy-leukotriene B4 [bc]

10544. Exchange of Carbon Dioxide (from[e] toblood) (RBC_EX_co2(e)_[bc])
   CO2 [extracellular space] => CO2 [bc]

10545. Exchange of Water (from[e] toblood) (RBC_EX_h2o(e)_[bc])
   H2O [extracellular space] <=> H2O [bc]

10546. Exchange of Oxugen (from[e] toblood) (RBC_EX_o2(e)_[bc])
   Oxygen [extracellular space] <=> Oxygen [bc]

10547. Exchange of Phosphate (from[e] toblood) (RBC_EX_pi(e)_[bc])
   Phosphate [extracellular space] <=> Phosphate [bc]

10548. Exchange of Ammonia (from[e] toblood) (RBC_EX_nh4(e)_[bc])
   Ammonia [extracellular space] <=> Ammonia [bc]

10549. Exchange of Squalene (from[e] toblood) (RBC_EX_sql(e)_[bc])
   Squalene [extracellular space] <=> Squalene [bc]

10550. Exchange of Squalene (frombloodto[e] (Kidney_EX_sql(e)_[bc])
   Squalene [bc] => Squalene [extracellular space]

10551. Exchange of Squalene (from[e] toblood) (Kidney_EX_sql(e)_[u])
   Squalene [extracellular space] => Squalene [compartment u]

10552. Exchange of Carbon Dioxide (SI) (SI_EX_co2[lu]_[luSI])
   CO2 [lu] => CO2 [luSI]

10553. Exchange of Hydrogen PeroxideExchange of Water (SI) (SI_EX_h2o[lu]_[luSI])
   H2O [lu] => H2O [luSI]

10554. Exchange of Sodium (SI) (SI_EX_na1[lu]_[luSI])
   Sodium [lu] => Sodium [luSI]

10555. Exchange of Ammonia (SI) (SI_EX_nh4[lu]_[luSI])
   Ammonia [lu] => Ammonia [luSI]

10556. Exchange of Phosphate (SI) (SI_EX_pi[lu]_[luSI])
   Phosphate [lu] => Phosphate [luSI]

10557. Exchange of UbiquinoneExchange of Ubiquinol (SI) (SI_EX_q10[luSI]_[luLI])
   Ubiquinone-1 [luSI] => Ubiquinone-1 [luLI]

10558. Exchange of Carbon Dioxide (SI) (SI_EX_co2[luSI]_[luLI])
   CO2 [luSI] => CO2 [luLI]

10559. Exchange of Flavin Adenine Dinucleotide Oxidized (SI) (SI_EX_fad[luSI]_[luLI])
   FAD [luSI] => FAD [luLI]

10560. Exchange of Hydrogen PeroxideExchange of Water (SI) (SI_EX_h2o[luSI]_[luLI])
   H2O [luSI] => H2O [luLI]

10561. Exchange of Ammonia (SI) (SI_EX_nh4[luSI]_[luLI])
   Ammonia [luSI] => Ammonia [luLI]

10562. Exchange of Phosphate (SI) (SI_EX_pi[luSI]_[luLI])
   Phosphate [luSI] => Phosphate [luLI]

10563. Exchange of Flavin Adenine Dinucleotide Oxidized (LI) (LI_EX_fad[luLI]_[fe])
   FAD [luLI] => FAD [fe]

10564. Exchange of Hydrogen Peroxide (LI) (LI_EX_h2o2[luLI]_[fe])
   Hydrogen peroxide [luLI] => Hydrogen peroxide [fe]

10565. Exchange of UbiquinoneExchange of Ubiquinol (LI) (LI_EX_q10[luLI]_[fe])
   Ubiquinone-1 [luLI] => Ubiquinone-1 [fe]

10566. Exchange of AMP (SI) (SI_EX_amp[luSI]_[luLI])
   AMP [luSI] => AMP [luLI]

10567. Exchange of AMP (LI) (LI_EX_amp[luLI]_[fe])
   AMP [luLI] => AMP [fe]

10568. SI_EX_q8[luSI]_[luLI]
   Ubiquinone-8 [luSI] => Ubiquinone-8 [luLI]

10569. LI_EX_q8[luLI]_[fe]
   Ubiquinone-8 [luLI] => Ubiquinone-8 [fe]

10570. Exchange of Fatty Acid 11-Cis-Retinol (Kidney) (Kidney_EX_11_cis_retfa[bcK]_[bc])
   Fatty Acid 11-Cis-Retinol [bcK] => Fatty Acid 11-Cis-Retinol [bc]

10571. Kidney_EX_11_cis_retfa(e)_[bc]
   Fatty Acid 11-Cis-Retinol [bc] => Fatty Acid 11-Cis-Retinol [extracellular space]

10572. Kidney_EX_11_cis_retfa(e)_[u]
   Fatty Acid 11-Cis-Retinol [extracellular space] => Fatty Acid 11-Cis-Retinol [compartment u]

10573. Liver_EX_11_cis_retfa(e)_[bc]
   Fatty Acid 11-Cis-Retinol [extracellular space] <=> Fatty Acid 11-Cis-Retinol [bc]

10574. Exchange of 11-Deoxycortisol (Kidney) (Kidney_EX_11docrtsl[bcK]_[bc])
   Cortexolone [bcK] => Cortexolone [bc]

10575. Exchange of 11-Deoxycorticosterone (Kidney) (Kidney_EX_11docrtstrn[bcK]_[bc])
   Deoxycorticosterone [bcK] => Deoxycorticosterone [bc]

10576. Exchange of 12-Hydroperoxyeicosa-5, 8, 10, 14-Tetraenoate (Kidney) (Kidney_EX_12HPET[bcK]_[bc])
   12(S)-HPETE [bcK] => 12(S)-HPETE [bc]

10577. EX_12dhchol(e) (Kidney) (Kidney_EX_12dhchol[bcK]_[bc])
   "12-Dehydrocholic acid; 12-Oxodeoxycholic acid; 12oxo-3alpha,7alpha-Dihydroxy-5beta-cholan-24-oic acid" [bcK] => "12-Dehydrocholic acid; 12-Oxodeoxycholic acid; 12oxo-3alpha,7alpha-Dihydroxy-5beta-cholan-24-oic acid" [bc]

10578. Kidney_EX_12dhchol(e)_[bc]
   "12-Dehydrocholic acid; 12-Oxodeoxycholic acid; 12oxo-3alpha,7alpha-Dihydroxy-5beta-cholan-24-oic acid" [bc] => "12-Dehydrocholic acid; 12-Oxodeoxycholic acid; 12oxo-3alpha,7alpha-Dihydroxy-5beta-cholan-24-oic acid" [extracellular space]

10579. Kidney_EX_12dhchol(e)_[u]
   "12-Dehydrocholic acid; 12-Oxodeoxycholic acid; 12oxo-3alpha,7alpha-Dihydroxy-5beta-cholan-24-oic acid" [extracellular space] => "12-Dehydrocholic acid; 12-Oxodeoxycholic acid; 12oxo-3alpha,7alpha-Dihydroxy-5beta-cholan-24-oic acid" [compartment u]

10580. Colon_EX_12dhchol(e)_[bc]
   "12-Dehydrocholic acid; 12-Oxodeoxycholic acid; 12oxo-3alpha,7alpha-Dihydroxy-5beta-cholan-24-oic acid" [bc] => "12-Dehydrocholic acid; 12-Oxodeoxycholic acid; 12oxo-3alpha,7alpha-Dihydroxy-5beta-cholan-24-oic acid" [extracellular space]

10581. Liver_EX_12dhchol(e)_[bc]
   "12-Dehydrocholic acid; 12-Oxodeoxycholic acid; 12oxo-3alpha,7alpha-Dihydroxy-5beta-cholan-24-oic acid" [extracellular space] <=> "12-Dehydrocholic acid; 12-Oxodeoxycholic acid; 12oxo-3alpha,7alpha-Dihydroxy-5beta-cholan-24-oic acid" [bc]

10582. Pancreas_EX_12dhchol(e)_[bc]
   "12-Dehydrocholic acid; 12-Oxodeoxycholic acid; 12oxo-3alpha,7alpha-Dihydroxy-5beta-cholan-24-oic acid" [bc] => "12-Dehydrocholic acid; 12-Oxodeoxycholic acid; 12oxo-3alpha,7alpha-Dihydroxy-5beta-cholan-24-oic acid" [extracellular space]

10583. Exchange of 12 Hydroxy Arachidonic Acid (Kidney) (Kidney_EX_12harachd[bcK]_[bc])
   12-HETE [bcK] => 12-HETE [bc]

10584. Exchange of (R)-Propane-1,2-Diol (Kidney) (Kidney_EX_12ppd_R[bcK]_[bc])
   Propylene glycol [bcK] => Propylene glycol [bc]

10585. Exchange of 13-Cis-Retinoyl GlucuronideExchange of 13-Cis-Retinoate (Kidney) (Kidney_EX_13_cis_retn[bcK]_[bc])
   13-cis-Retinoic acid [bcK] => 13-cis-Retinoic acid [bc]

10586. Exchange of 13-Cis-Retinoyl Glucuronide (Kidney) (Kidney_EX_13_cis_retnglc[bcK]_[bc])
   13-Cis-Retinoyl Glucuronide [bcK] => 13-Cis-Retinoyl Glucuronide [bc]

10587. Exchange of Trimethylenediaminium (Kidney) (Kidney_EX_13dampp[bcK]_[bc])
   "1,3-Diaminopropane" [bcK] => "1,3-Diaminopropane" [bc]

10588. Exchange of 15(S)-HPETE (Kidney) (Kidney_EX_15HPET[bcK]_[bc])
   15S-Hydroperoxyeicosatetraenoate [bcK] => 15S-Hydroperoxyeicosatetraenoate [bc]

10589. Exchange of 15-Keto-Prostaglandin F2A (Kidney) (Kidney_EX_15kprostgf2[bcK]_[bc])
   15-Keto-Prostaglandin F2A [bcK] => 15-Keto-Prostaglandin F2A [bc]

10590. EX_1a25dhvitd2(e) (Kidney) (Kidney_EX_1a25dhvitd2[bcK]_[bc])
   Ercalcitriol [bcK] => Ercalcitriol [bc]

10591. Kidney_EX_1a25dhvitd2(e)_[bc]
   Ercalcitriol [bc] => Ercalcitriol [extracellular space]

10592. Kidney_EX_1a25dhvitd2(e)_[u]
   Ercalcitriol [extracellular space] => Ercalcitriol [compartment u]

10593. Exchange of 1 Acyl Phosphoglycerol (Kidney) (Kidney_EX_1glyc_hs[bcK]_[bc])
   1 Acyl Phosphoglycerol [bcK] => 1 Acyl Phosphoglycerol [bc]

10594. Exchange of 1-Methylnicotinamide (Kidney) (Kidney_EX_1mncam[bcK]_[bc])
   1-Methylnicotinamide [bcK] => 1-Methylnicotinamide [bc]

10595. Exchange of 21-Hydroxypregnenolone (Kidney) (Kidney_EX_21hprgnlone[bcK]_[bc])
   21-Hydroxypregnenolone [bcK] => 21-Hydroxypregnenolone [bc]

10596. Exchange of 24R, 25-Dihydroxyvitamin D3 (Kidney) (Kidney_EX_2425dhvitd3[bcK]_[bc])
   Secalciferol [bcK] => Secalciferol [bc]

10597. Exchange of 25-Hydroxyvitamin D3 (Kidney) (Kidney_EX_25hvitd3[bcK]_[bc])
   Calcidiol [bcK] => Calcidiol [bc]

10598. Exchange of 2-Hydroxy-3-Methyl-Valerate (Kidney) (Kidney_EX_2h3mv[bcK]_[bc])
   2-Hydroxy-3-Methyl-Valerate [bcK] => 2-Hydroxy-3-Methyl-Valerate [bc]

10599. Exchange of 2-Hydroxybutyrate (Kidney) (Kidney_EX_2hb[bcK]_[bc])
   2-Hydroxybutyric acid [bcK] => 2-Hydroxybutyric acid [bc]

10600. Exchange of 2-Hydroxy-Isovalerate (Kidney) (Kidney_EX_2hiv[bcK]_[bc])
   2-Hydroxy-Isovalerate [bcK] => 2-Hydroxy-Isovalerate [bc]

10601. 2-Hydroxyphenylacetate (Kidney) (Kidney_EX_2hyoxplac[bcK]_[bc])
   Ortho-Hydroxyphenylacetic acid [bcK] => Ortho-Hydroxyphenylacetic acid [bc]

10602. Exchange of 2-Methyl-3-Hydroxy-Butyrate (Kidney) (Kidney_EX_2m3hbu[bcK]_[bc])
   2-Methyl-3-Hydroxy-Butyrate [bcK] => 2-Methyl-3-Hydroxy-Butyrate [bc]

10603. Exchange of 2-Methyl-3-Hydroxy-Valerate (Kidney) (Kidney_EX_2m3hvac[bcK]_[bc])
   2-Methyl-3-Hydroxy-Valerate [bcK] => 2-Methyl-3-Hydroxy-Valerate [bc]

10604. Exchange of 2-Methylcitrate (Kidney) (Kidney_EX_2mcit[bcK]_[bc])
   2-Methylcitric acid [bcK] => 2-Methylcitric acid [bc]

10605. Exchange of 2-Oxobutanoate (Kidney) (Kidney_EX_2obut[bcK]_[bc])
   2-Ketobutyric acid [bcK] => 2-Ketobutyric acid [bc]

10606. Exchange of 2-Oxoadipate (Kidney) (Kidney_EX_2oxoadp[bcK]_[bc])
   Oxoadipic acid [bcK] => Oxoadipic acid [bc]

10607. Exchange of 2-Phospho-D-Glycerate (Kidney) (Kidney_EX_2pg[bcK]_[bc])
   2-Phospho-D-glyceric acid [bcK] => 2-Phospho-D-glyceric acid [bc]

10608. Exchange of 3,4-Dihydroxymandelate (Kidney) (Kidney_EX_34dhoxmand[bcK]_[bc])
   "3,4-Dihydroxymandelic acid" [bcK] => "3,4-Dihydroxymandelic acid" [bc]

10609. Exchange of 3, 4-Dihydroxyphenylethyleneglycol (Kidney) (Kidney_EX_34dhoxpeg[bcK]_[bc])
   "3,4-Dihydroxyphenylglycol" [bcK] => "3,4-Dihydroxyphenylglycol" [bc]

10610. Exchange of 34Dhpha (Kidney) (Kidney_EX_34dhpha[bcK]_[bc])
   "3,4-Dihydroxybenzeneacetic acid" [bcK] => "3,4-Dihydroxybenzeneacetic acid" [bc]

10611. Exchange of 3, 4-Dihydroxy-L-Phenylalanine (Kidney) (Kidney_EX_34dhphe[bcK]_[bc])
   L-Dopa [bcK] => L-Dopa [bc]

10612. Exchange of 3- (4-Hydroxyphenyl)Lactate (Kidney) (Kidney_EX_34hpl[bcK]_[bc])
   Hydroxyphenyllactic acid [bcK] => Hydroxyphenyllactic acid [bc]

10613. Exchange of 3- (4-Hydroxyphenyl)Pyruvate (Kidney) (Kidney_EX_34hpp[bcK]_[bc])
   4-Hydroxyphenylpyruvic acid [bcK] => 4-Hydroxyphenylpyruvic acid [bc]

10614. Exchange of 3', 5'-Cyclic GMP (Kidney) (Kidney_EX_35cgmp[bcK]_[bc])
   Cyclic GMP [bcK] => Cyclic GMP [bc]

10615. Exchange of 3, 5-Diiodo-L-Tyrosine (Kidney) (Kidney_EX_35diotyr[bcK]_[bc])
   "3,5-Diiodo-L-tyrosine" [bcK] => "3,5-Diiodo-L-tyrosine" [bc]

10616. Kidney_EX_35diotyr(e)_[bc]
   "3,5-Diiodo-L-tyrosine" [bc] => "3,5-Diiodo-L-tyrosine" [extracellular space]

10617. Exchange of 3, 5-Diiodo-L-Tyrosine (from[e] toblood) (Kidney_EX_35diotyr(e)_[u])
   "3,5-Diiodo-L-tyrosine" [extracellular space] => "3,5-Diiodo-L-tyrosine" [compartment u]

10618. Exchange of 3, 5-Diiodo-L-Tyrosine (from[e] toblood) (Liver_EX_35diotyr(e)_[bc])
   "3,5-Diiodo-L-tyrosine" [extracellular space] <=> "3,5-Diiodo-L-tyrosine" [bc]

10619. Exchange of 3, 5-Diiodo-L-Tyrosine (from[e] toblood) (Thyroidgland_EX_35diotyr(e)_[bc])
   "3,5-Diiodo-L-tyrosine" [extracellular space] <=> "3,5-Diiodo-L-tyrosine" [bc]

10620. Exchange of L-3-Amino-IsobutanoateExchange of D-3-Amino-Isobutanoate (Kidney) (Kidney_EX_3aib[bcK]_[bc])
   (S)-b-aminoisobutyric acid [bcK] => (S)-b-aminoisobutyric acid [bc]

10621. Exchange of D-3-Amino-Isobutanoate (Kidney) (Kidney_EX_3aib_D[bcK]_[bc])
   (R)-b-aminoisobutyric acid [bcK] => (R)-b-aminoisobutyric acid [bc]

10622. Exchange of 3-Hydroxy Butyryl Carnitine (Kidney) (Kidney_EX_3bcrn[bcK]_[bc])
   3-Hydroxy Butyryl Carnitine [bcK] => 3-Hydroxy Butyryl Carnitine [bc]

10623. Exchange of 3-Hydroxydodecanoyl Carnitine (Kidney) (Kidney_EX_3ddcrn[bcK]_[bc])
   3-Hydroxydodecanoylcarnitine [bcK] => 3-Hydroxydodecanoylcarnitine [bc]

10624. Exchange of 3-Hydroxydecanoyl Carnitine (Kidney) (Kidney_EX_3deccrn[bcK]_[bc])
   3-Hydroxydecanoylcarnitine [bcK] => 3-Hydroxydecanoylcarnitine [bc]

10625. EX_3dhcdchol(e) (Kidney) (Kidney_EX_3dhcdchol[bcK]_[bc])
   3-Dehydrochenodeoxychollyc acid; 7oxo-3alpha-hydroxy-5beta-cholan-24-oic acid [bcK] => 3-Dehydrochenodeoxychollyc acid; 7oxo-3alpha-hydroxy-5beta-cholan-24-oic acid [bc]

10626. Kidney_EX_3dhcdchol(e)_[bc]
   3-Dehydrochenodeoxychollyc acid; 7oxo-3alpha-hydroxy-5beta-cholan-24-oic acid [bc] => 3-Dehydrochenodeoxychollyc acid; 7oxo-3alpha-hydroxy-5beta-cholan-24-oic acid [extracellular space]

10627. Kidney_EX_3dhcdchol(e)_[u]
   3-Dehydrochenodeoxychollyc acid; 7oxo-3alpha-hydroxy-5beta-cholan-24-oic acid [extracellular space] => 3-Dehydrochenodeoxychollyc acid; 7oxo-3alpha-hydroxy-5beta-cholan-24-oic acid [compartment u]

10628. Colon_EX_3dhcdchol(e)_[bc]
   3-Dehydrochenodeoxychollyc acid; 7oxo-3alpha-hydroxy-5beta-cholan-24-oic acid [bc] => 3-Dehydrochenodeoxychollyc acid; 7oxo-3alpha-hydroxy-5beta-cholan-24-oic acid [extracellular space]

10629. Liver_EX_3dhcdchol(e)_[bc]
   3-Dehydrochenodeoxychollyc acid; 7oxo-3alpha-hydroxy-5beta-cholan-24-oic acid [extracellular space] <=> 3-Dehydrochenodeoxychollyc acid; 7oxo-3alpha-hydroxy-5beta-cholan-24-oic acid [bc]

10630. Pancreas_EX_3dhcdchol(e)_[bc]
   3-Dehydrochenodeoxychollyc acid; 7oxo-3alpha-hydroxy-5beta-cholan-24-oic acid [bc] => 3-Dehydrochenodeoxychollyc acid; 7oxo-3alpha-hydroxy-5beta-cholan-24-oic acid [extracellular space]

10631. Urinarybladder_EX_3dhcdchol(e)_[bc]
   3-Dehydrochenodeoxychollyc acid; 7oxo-3alpha-hydroxy-5beta-cholan-24-oic acid [extracellular space] <=> 3-Dehydrochenodeoxychollyc acid; 7oxo-3alpha-hydroxy-5beta-cholan-24-oic acid [bc]

10632. EX_3dhchol(e) (Kidney) (Kidney_EX_3dhchol[bcK]_[bc])
   "3-Dehydrocholic acid; 3oxo-7alpha,12alpha-Dihydroxy-5beta-cholan-24-oic acid" [bcK] => "3-Dehydrocholic acid; 3oxo-7alpha,12alpha-Dihydroxy-5beta-cholan-24-oic acid" [bc]

10633. Kidney_EX_3dhchol(e)_[bc]
   "3-Dehydrocholic acid; 3oxo-7alpha,12alpha-Dihydroxy-5beta-cholan-24-oic acid" [bc] => "3-Dehydrocholic acid; 3oxo-7alpha,12alpha-Dihydroxy-5beta-cholan-24-oic acid" [extracellular space]

10634. Kidney_EX_3dhchol(e)_[u]
   "3-Dehydrocholic acid; 3oxo-7alpha,12alpha-Dihydroxy-5beta-cholan-24-oic acid" [extracellular space] => "3-Dehydrocholic acid; 3oxo-7alpha,12alpha-Dihydroxy-5beta-cholan-24-oic acid" [compartment u]

10635. Colon_EX_3dhchol(e)_[bc]
   "3-Dehydrocholic acid; 3oxo-7alpha,12alpha-Dihydroxy-5beta-cholan-24-oic acid" [bc] => "3-Dehydrocholic acid; 3oxo-7alpha,12alpha-Dihydroxy-5beta-cholan-24-oic acid" [extracellular space]

10636. Liver_EX_3dhchol(e)_[bc]
   "3-Dehydrocholic acid; 3oxo-7alpha,12alpha-Dihydroxy-5beta-cholan-24-oic acid" [extracellular space] <=> "3-Dehydrocholic acid; 3oxo-7alpha,12alpha-Dihydroxy-5beta-cholan-24-oic acid" [bc]

10637. Pancreas_EX_3dhchol(e)_[bc]
   "3-Dehydrocholic acid; 3oxo-7alpha,12alpha-Dihydroxy-5beta-cholan-24-oic acid" [bc] => "3-Dehydrocholic acid; 3oxo-7alpha,12alpha-Dihydroxy-5beta-cholan-24-oic acid" [extracellular space]

10638. Ovary_EX_3dhchol(e)_[bc]
   "3-Dehydrocholic acid; 3oxo-7alpha,12alpha-Dihydroxy-5beta-cholan-24-oic acid" [extracellular space] <=> "3-Dehydrocholic acid; 3oxo-7alpha,12alpha-Dihydroxy-5beta-cholan-24-oic acid" [bc]